A KEGG organism pathway
Organism: Bordetella holmesii 44057 (Prokaryotes > Bacteria > Betaproteobacteria > Bordetella)
Projected from a reference pathway through KEGG orthologs, so not all of it need apply to this organism.
Only part of this genome's gene assignments is listed here.

[Reaction sequence 1 (genes listed for only part of it)]
(1) Sulfate => Adenylyl sulfate. ATP + Sulfate <=> Diphosphate + Adenylyl sulfate (R00529, EC 2.7.7.4). Catalysed by sulfate adenylyltransferase subunit 1: cysN (D558_2489); sulfate adenylyltransferase subunit 2: cysD (D558_2488).
(2) Adenylyl sulfate => 3'-Phosphoadenylyl sulfate. Reaction R00509.
(3) 3'-Phosphoadenylyl sulfate => Sulfite. Thioredoxin + 3'-Phosphoadenylyl sulfate <=> Thioredoxin disulfide + Sulfite + Adenosine 3',5'-bisphosphate (R02021, EC 1.8.4.8). Catalysed by phosphoadenosine phosphosulfate reductase: D558_2487.
(4) Sulfite => Hydrogen sulfide. Hydrogen sulfide + 3 NADP+ + 3 H2O <=> Sulfite + 3 NADPH + 3 H+ (R00858, EC 1.8.1.2). Catalysed by sulfite reductase (NADPH) flavoprotein alpha-component: D558_2876; sulfite reductase (NADPH) hemoprotein beta-component: D558_1049.

The pathway described above: Sulfur cycle - Bordetella holmesii 44057
KEGG pathway bhm01320
Class: Pathway map
